bin45.mdl (vicru93/Community-scale-metabolic-modelling-in-AD): Glycolysis / Gluconeogenesis
Organism: an organism or community that the file does not name
15 reactions and 42 genes.
The model file names no subsystems; reactions are grouped by the subsystem or pathway that their identifiers have in BiGG, VMH, KEGG or MetaCyc, so a group may be only a fragment of its pathway.

- NAD + Phosphate + Glyceraldehyde3-phosphate <-> NADH + H+ + 1,3-Bisphospho-D-glycerate in the cytosol. D-Glyceraldehyde-3-phosphate:NAD+ oxidoreductase(phosphorylating) (EC 1.2.1.12, 1.2.1.59), encoded by bin45_IDBA_re-assembly_contigs.fa_assembly.RAST.CDS.138 and bin45_IDBA_re-assembly_contigs.fa_assembly.RAST.CDS.138_mRNA. Rhea 10303; KEGG R01061; MetaNetX MNXR100040.
- ATP + 3-Phosphoglycerate <-> ADP + 1,3-Bisphospho-D-glycerate in the cytosol. ATP:3-phospho-D-glycerate 1-phosphotransferase (EC 2.7.2.3), encoded by bin45_IDBA_re-assembly_contigs.fa_assembly.RAST.CDS.713_mRNA and bin45_IDBA_re-assembly_contigs.fa_assembly.RAST.CDS.713. Rhea 14804; KEGG R01512; MetaNetX MNXR141087, MNXR102538.
- Oxaloacetate + GTP -> CO2 + GDP + Phosphoenolpyruvate in the cytosol. GTP:oxaloacetate carboxy-lyase (adding GTP;phosphoenolpyruvate-forming) (EC 4.1.1.32), encoded by bin45_IDBA_re-assembly_contigs.fa_assembly.RAST.CDS.446_mRNA and bin45_IDBA_re-assembly_contigs.fa_assembly.RAST.CDS.446. Rhea 10391; KEGG R00431; MetaNetX MNXR102487.
- ADP + Phosphoenolpyruvate + H+ -> ATP + Pyruvate in the cytosol. ATP:pyruvate 2-O-phosphotransferase (EC 2.7.1.40), encoded by bin45_IDBA_re-assembly_contigs.fa_assembly.RAST.CDS.542_mRNA and bin45_IDBA_re-assembly_contigs.fa_assembly.RAST.CDS.542. Rhea 18160; KEGG R00200; MetaNetX MNXR103371.
- NAD + L-Lactate <-> NADH + Pyruvate + H+ in the cytosol. (S)-Lactate:NAD+ oxidoreductase (EC 1.1.1.27), encoded by bin45_IDBA_re-assembly_contigs.fa_assembly.RAST.CDS.512_mRNA and bin45_IDBA_re-assembly_contigs.fa_assembly.RAST.CDS.512. Rhea 23447; KEGG R00703; MetaNetX MNXR101040.
- Pyruvate + TPP + H+ -> CO2 + 2-Hydroxyethyl-ThPP in the cytosol. pyruvate:thiamin diphosphate acetaldehydetransferase (decarboxylating) (EC 2.2.1.6, 1.2.4.1, 4.1.1.1), encoded by (bin45_IDBA_re-assembly_contigs.fa_assembly.RAST.CDS.952 and bin45_IDBA_re-assembly_contigs.fa_assembly.RAST.CDS.952_mRNA) or (bin45_IDBA_re-assembly_contigs.fa_assembly.RAST.CDS.929_mRNA and bin45_IDBA_re-assembly_contigs.fa_assembly.RAST.CDS.929 and bin45_IDBA_re-assembly_contigs.fa_assembly.RAST.CDS.160_mRNA and bin45_IDBA_re-assembly_contigs.fa_assembly.RAST.CDS.160) or (bin45_IDBA_re-assembly_contigs.fa_assembly.RAST.CDS.930 and bin45_IDBA_re-assembly_contigs.fa_assembly.RAST.CDS.159 and bin45_IDBA_re-assembly_contigs.fa_assembly.RAST.CDS.159_mRNA and bin45_IDBA_re-assembly_contigs.fa_assembly.RAST.CDS.930_mRNA). KEGG R00014; MetaNetX MNXR102428.
- Lipoamide + 2-Hydroxyethyl-ThPP -> TPP + S-Acetyldihydrolipoamide in the cytosol. 2-(alpha-Hydroxyethyl)thiamine diphosphate:lipoamide (EC 1.2.4.1), encoded by bin45_IDBA_re-assembly_contigs.fa_assembly.RAST.CDS.952 and bin45_IDBA_re-assembly_contigs.fa_assembly.RAST.CDS.952_mRNA. KEGG R03270; MetaNetX MNXR102429, MNXR108063.
- CoA + Pyruvate + 2 Oxidizedferredoxin -> CO2 + Acetyl-CoA + H+ + 2 Reducedferredoxin in the cytosol. pyruvate:ferredoxin 2-oxidoreductase (CoA-acetylating) (EC 1.2.7.1, 1.2.7.-), encoded by bin45_IDBA_re-assembly_contigs.fa_assembly.RAST.CDS.979 or bin45_IDBA_re-assembly_contigs.fa_assembly.RAST.CDS.978 or bin45_IDBA_re-assembly_contigs.fa_assembly.RAST.CDS.977. KEGG R01196; MetaNetX MNXR103066.
- 2-Phospho-D-glycerate <-> H2O + Phosphoenolpyruvate in the cytosol. 2-phospho-D-glycerate hydro-lyase (phosphoenolpyruvate-forming) (EC 4.2.1.11), encoded by bin45_IDBA_re-assembly_contigs.fa_assembly.RAST.CDS.419 and bin45_IDBA_re-assembly_contigs.fa_assembly.RAST.CDS.419_mRNA. Rhea 10167; KEGG R00658; MetaNetX MNXR97932.
- Glyceraldehyde3-phosphate <-> Glycerone-phosphate in the cytosol. D-glyceraldehyde-3-phosphate aldose-ketose-isomerase (EC 5.3.1.1), encoded by bin45_IDBA_re-assembly_contigs.fa_assembly.RAST.CDS.714_mRNA and bin45_IDBA_re-assembly_contigs.fa_assembly.RAST.CDS.714. Rhea 18588; KEGG R01015; MetaNetX MNXR104918.
- ADPglucose + glycogen(n-1) <-> ADP + Glycogen in the cytosol. glycogen synthase (ADPGlc) (EC 2.4.1.21), encoded by bin45_IDBA_re-assembly_contigs.fa_assembly.RAST.CDS.560_mRNA and bin45_IDBA_re-assembly_contigs.fa_assembly.RAST.CDS.560. MetaNetX MNXR135832.
- 2-Phospho-D-glycerate <-> 3-Phosphoglycerate in the cytosol. 2-Phospho-D-glycerate 2,3-phosphomutase (EC 5.4.2.12, 5.4.2.1, 5.4.2.11), encoded by bin45_IDBA_re-assembly_contigs.fa_assembly.RAST.CDS.715_mRNA and bin45_IDBA_re-assembly_contigs.fa_assembly.RAST.CDS.715. Rhea 15904; KEGG R01518; MetaNetX MNXR102547, MNXR133115.
- NAD + Ethanol <-> NADH + H+ + Acetaldehyde in the cytosol. Ethanol:NAD+ oxidoreductase (EC 1.1.1.71, 1.1.1.1), encoded by bin45_IDBA_re-assembly_contigs.fa_assembly.RAST.CDS.1353 and bin45_IDBA_re-assembly_contigs.fa_assembly.RAST.CDS.1069_mRNA and bin45_IDBA_re-assembly_contigs.fa_assembly.RAST.CDS.1069 and bin45_IDBA_re-assembly_contigs.fa_assembly.RAST.CDS.1353_mRNA and bin45_IDBA_re-assembly_contigs.fa_assembly.RAST.CDS.1375 and bin45_IDBA_re-assembly_contigs.fa_assembly.RAST.CDS.939 and bin45_IDBA_re-assembly_contigs.fa_assembly.RAST.CDS.939_mRNA. Rhea 25293; KEGG R00754; MetaNetX MNXR95725.
- D-glucose-6-phosphate <-> D-fructose-6-phosphate in the cytosol. D-glucose-6-phosphate aldose-ketose-isomerase (EC 5.3.1.9), encoded by bin45_IDBA_re-assembly_contigs.fa_assembly.RAST.CDS.1160 and bin45_IDBA_re-assembly_contigs.fa_assembly.RAST.CDS.1160_mRNA. KEGG R00771; MetaNetX MNXR138699.
- D-Glucose <-> beta-D-Glucose in the cytosol. D-glucose 1-epimerase (EC 5.1.3.3), encoded by bin45_IDBA_re-assembly_contigs.fa_assembly.RAST.CDS.213 and bin45_IDBA_re-assembly_contigs.fa_assembly.RAST.CDS.213_mRNA. KEGG R01602; MetaNetX MNXR107082, MNXR134274.

Genes: bin45_IDBA_re-assembly_contigs.fa_assembly.RAST.CDS.952, bin45_IDBA_re-assembly_contigs.fa_assembly.RAST.CDS.952_mRNA, bin45_IDBA_re-assembly_contigs.fa_assembly.RAST.CDS.542_mRNA, bin45_IDBA_re-assembly_contigs.fa_assembly.RAST.CDS.542, bin45_IDBA_re-assembly_contigs.fa_assembly.RAST.CDS.138, bin45_IDBA_re-assembly_contigs.fa_assembly.RAST.CDS.138_mRNA, bin45_IDBA_re-assembly_contigs.fa_assembly.RAST.CDS.446_mRNA, bin45_IDBA_re-assembly_contigs.fa_assembly.RAST.CDS.446, bin45_IDBA_re-assembly_contigs.fa_assembly.RAST.CDS.512_mRNA, bin45_IDBA_re-assembly_contigs.fa_assembly.RAST.CDS.512, bin45_IDBA_re-assembly_contigs.fa_assembly.RAST.CDS.714_mRNA, bin45_IDBA_re-assembly_contigs.fa_assembly.RAST.CDS.714, bin45_IDBA_re-assembly_contigs.fa_assembly.RAST.CDS.560_mRNA, bin45_IDBA_re-assembly_contigs.fa_assembly.RAST.CDS.560, bin45_IDBA_re-assembly_contigs.fa_assembly.RAST.CDS.713_mRNA, bin45_IDBA_re-assembly_contigs.fa_assembly.RAST.CDS.713, bin45_IDBA_re-assembly_contigs.fa_assembly.RAST.CDS.715_mRNA, bin45_IDBA_re-assembly_contigs.fa_assembly.RAST.CDS.715, bin45_IDBA_re-assembly_contigs.fa_assembly.RAST.CDS.1353, bin45_IDBA_re-assembly_contigs.fa_assembly.RAST.CDS.1069_mRNA, bin45_IDBA_re-assembly_contigs.fa_assembly.RAST.CDS.1069, bin45_IDBA_re-assembly_contigs.fa_assembly.RAST.CDS.1353_mRNA, bin45_IDBA_re-assembly_contigs.fa_assembly.RAST.CDS.1375, bin45_IDBA_re-assembly_contigs.fa_assembly.RAST.CDS.939, bin45_IDBA_re-assembly_contigs.fa_assembly.RAST.CDS.939_mRNA, bin45_IDBA_re-assembly_contigs.fa_assembly.RAST.CDS.929_mRNA, bin45_IDBA_re-assembly_contigs.fa_assembly.RAST.CDS.929, bin45_IDBA_re-assembly_contigs.fa_assembly.RAST.CDS.160_mRNA, bin45_IDBA_re-assembly_contigs.fa_assembly.RAST.CDS.160, bin45_IDBA_re-assembly_contigs.fa_assembly.RAST.CDS.930, bin45_IDBA_re-assembly_contigs.fa_assembly.RAST.CDS.159, bin45_IDBA_re-assembly_contigs.fa_assembly.RAST.CDS.159_mRNA, bin45_IDBA_re-assembly_contigs.fa_assembly.RAST.CDS.930_mRNA, bin45_IDBA_re-assembly_contigs.fa_assembly.RAST.CDS.419, bin45_IDBA_re-assembly_contigs.fa_assembly.RAST.CDS.419_mRNA, bin45_IDBA_re-assembly_contigs.fa_assembly.RAST.CDS.1160, bin45_IDBA_re-assembly_contigs.fa_assembly.RAST.CDS.1160_mRNA, bin45_IDBA_re-assembly_contigs.fa_assembly.RAST.CDS.213, bin45_IDBA_re-assembly_contigs.fa_assembly.RAST.CDS.213_mRNA, bin45_IDBA_re-assembly_contigs.fa_assembly.RAST.CDS.979, bin45_IDBA_re-assembly_contigs.fa_assembly.RAST.CDS.978, bin45_IDBA_re-assembly_contigs.fa_assembly.RAST.CDS.977